One subsystem of Pseudomonas_aeruginosa_BLD15_1_SEED_model (liaochen1988/Source_code_for_Pseudomonas_Metabolomics_Paper), a genome-scale metabolic model of Pseudomonas aeruginosa: 10 reactions and 14 genes.
The model file names no subsystems; reactions are grouped by the subsystem or pathway that their identifiers have in BiGG, VMH, KEGG or MetaCyc, so a group may be only a fragment of its pathway.

reaction | equation | compartment | EC | gene rule | PMID
(S)-3-Hydroxybutanoyl-CoA:NADP+ oxidoreductase | NADP + (S)-3-Hydroxybutyryl-CoA ⇌ NADPH + H+ + Acetoacetyl-CoA | cytosol_0 | 1.1.1.157 | fig|287.6641.peg.4115 or fig|287.6641.peg.4115 | -
benzoate 1,2-dioxygenase | NADH + O2 + H+ + Benzoate → NAD + cis-1,2-dihydroxybenzoate | cytosol_0 | 1.14.12.10 | fig|287.6641.peg.3025 or (fig|287.6641.peg.3024 or fig|287.6641.peg.3030) | -
1R 6S 1 6 dihydroxycyclohexa 2 4 diene 1 carboxylate NAD oxidoreductase decarboxylating | NAD + cis-1,2-dihydroxybenzoate → NADH + CO2 + Catechol | cytosol_0 | 1.3.1.25 | fig|287.6641.peg.3027 | -
Catechol:oxygen 1,2-oxidoreductase(decyclizing) | O2 + Catechol → 2 H+ + cis,cis-Muconate | cytosol_0 | 1.13.11.1 | fig|287.6641.peg.3036 or fig|287.6641.peg.3036 | -
Protocatechuate:oxygen 3,4-oxidoreductase (decyclizing) | O2 + Protocatechuate → 2 H+ + 3-Carboxy-cis,cis-muconate | cytosol_0 | 1.13.11.3 | fig|287.6641.peg.169 or fig|287.6641.peg.168 | -
2-Carboxy-2,5-dihydro-5-oxofuran-2-acetate lyase (decyclizing) | 4-Carboxymuconolactone ⇌ H+ + 3-Carboxy-cis,cis-muconate | cytosol_0 | 5.5.1.2 | fig|287.6641.peg.253 | -
rxn03871 | H2O + 2-Oxocyclohexane-1-carbonyl-CoA ⇌ 2 H+ + Pimeloyl-CoA | cytosol_0 | 3.1.2.- | fig|287.6641.peg.1464 | -
4-Carboxymuconolactone carboxy-lyase | H+ + 4-Carboxymuconolactone → CO2 + 3-oxoadipate-enol-lactone | cytosol_0 | 4.1.1.44 | fig|287.6641.peg.5369 or fig|287.6641.peg.255 | -
4-Carboxymethylbut-3-en-4-olide enol-lactonohydrolase | H2O + 3-oxoadipate-enol-lactone → H+ + 3-Oxoadipate | cytosol_0 | 3.1.1.24 | fig|287.6641.peg.549 or fig|287.6641.peg.254 | -
rxn03898 | NADPH + O2 + H+ + Benzoate → NADP + cis-1,2-dihydroxybenzoate | cytosol_0 | 1.14.12.10 | fig|287.6641.peg.3025 or (fig|287.6641.peg.3030 or fig|287.6641.peg.3024) | -

Subsystem: Benzoate degradation